Path2Models BMID000000141941: Lysine biosynthesis
Organism: Vibrio anguillarum (strain ATCC 68554 / 775)
15 reactions and 17 genes.
The model assigns no subsystems; reactions are grouped by the KEGG pathway of their KEGG reaction, so a group may be only a fragment of its pathway. Arrows are two-way because the pipeline did not curate directions.

reaction | equation | compartment | EC | gene rule | PMID
MNXR861_i: ATP:L-aspartate 4-phosphotransferase | ATP + L-aspartate(1-) <=> 4-phosphonato-L-aspartic acid(2-) + ADP | intracellular | 2.7.2.4 | VAA_00707 or VAA_00902 or VAA_01747 or VAA_02581 or VAA_03684 | -
MNXR832_i: L-Aspartate-4-semialdehyde:NADP+ oxidoreductase (phosphorylating) | H(+) + 4-phosphonato-L-aspartic acid(2-) + NADPH <=> L-aspartate 4-semialdehyde + NADP(+) + phosphate | intracellular | 1.2.1.11 | VAA_03356 or VAA_03430 | -
MNXR3044_i: L-Homoserine:NAD+ oxidoreductase | H(+) + NADH(2-) + L-aspartate 4-semialdehyde <=> L-homoserine zwitterion + NAD(+) | intracellular | 1.1.1.3 | VAA_02581 or VAA_03684 | -
MNXR3045_i: L-homoserine:NADP+ oxidoreductase | H(+) + L-aspartate 4-semialdehyde + NADPH <=> L-homoserine zwitterion + NADP(+) | intracellular | 1.1.1.3 | VAA_02581 or VAA_03684 | -
MNXR1556_i: 2,3,4,5-Tetrahydrodipicolinate:NADP+ oxidoreductase | H(+) + NADPH + (S)-2,3-dihydrodipicolinate <=> (S)-2,3,4,5-tetrahydrodipicolinate(2-) + NADP(+) | intracellular | 1.3.1.26 | VAA_03706 | -
MNXR15595_i: 2,3,4,5-Tetrahydrodipicolinate:NAD+ oxidoreductase | H(+) + NADH(2-) + (S)-2,3-dihydrodipicolinate <=> (S)-2,3,4,5-tetrahydrodipicolinate(2-) + NAD(+) | intracellular | 1.3.1.26 | VAA_03706 | -
MNXR5036_i: Succinyl-CoA:2,3,4,5-tetrahydropyridine-2,6-dicarboxylate N-succinyltransferase | H2O + (S)-2,3,4,5-tetrahydrodipicolinate(2-) + succinyl-CoA(5-) <=> CoA + L-2-succinylamino-6-oxoheptanedioate(3-) | intracellular | 2.3.1.117 | VAA_03641 | -
MNXR32377_i: N-Succinyl-L-2,6-diaminoheptanedioate:2-oxoglutarate amino-transferase | L-2-succinylamino-6-oxoheptanedioate(3-) + L-glutamate <=> N-(3-carboxylatopropionyl)-LL-2,6-diaminopimelate(2-) + 2-oxoglutarate | intracellular | 2.6.1.17 | VAA_02647 | -
MNXR4792_i: N-Succinyl-LL-2,6-diaminoheptanedioate amidohydrolase | succinate(2-) + (2S,6S)-2,6-diaminopimelic acid dizwitterion <=> N-(3-carboxylatopropionyl)-LL-2,6-diaminopimelate(2-) + H2O | intracellular | 3.5.1.18 | VAA_03478 | -
MNXR61396_i: L-aspartate-4-semialdehyde hydro-lyase [adding pyruvate and cyclizing; (2S,4S)-4-hydroxy-2,3,4,5-tetrahydrodipicolinate-forming] | pyruvate + L-aspartate 4-semialdehyde <=> H(+) + H2O + (4S)-4-hydroxy-2,3,4,5-tetrahydro-(2S)-dipicolinate | intracellular | 4.3.3.-, 4.3.3.7 | VAA_03482 | -
MNXR5251_i: UDP-N-acetylmuramoyl-L-alanyl-D-glutamyl-meso-2,6-diaminoheptanedioate:D-alanyl-D-alanine ligase(ADP-forming) | H(+) + UDP-N-acetylmuramoyl-L-alanyl-D-glutamyl-6-carboxy-L-lysyl-D-alanyl-D-alanine + ADP + phosphate <=> UDP-N-acetylmuramoyl-L-alanyl-D-gamma-glutamyl-meso-2,6-diaminoheptanedioate(4-) + ATP + D-alanyl-D-alanine | intracellular | 6.3.2.10, 6.3.2.15 | VAA_03720 | -
MNXR5186_i: UDP-N-acetylmuramoyl-L-alanyl-D-glutamate:(L)-meso-2,6-diaminoheptanedioate gamma-ligase (ADP-forming) | H(+) + UDP-N-acetylmuramoyl-L-alanyl-D-gamma-glutamyl-meso-2,6-diaminoheptanedioate(4-) + ADP + phosphate <=> ATP + meso-2,6-diaminopimelic acid dizwitterion + UDP-N-acetylmuramoyl-L-alanyl-D-glutamate(4-) | intracellular | 6.3.2.13 | VAA_03721 | -
MNXR1432_i: LL-2,6-Diaminoheptanedioate 2-epimerase | (2S,6S)-2,6-diaminopimelic acid dizwitterion <=> meso-2,6-diaminopimelic acid dizwitterion | intracellular | 5.1.1.7 | VAA_01956 | -
MNXR1430_i: meso-2,6-diaminoheptanedioate carboxy-lyase (L-lysine-forming) | H(+) + meso-2,6-diaminopimelic acid dizwitterion <=> CO(2) + L-lysinium(1+) | intracellular | 4.1.1.20 | VAA_01955 | -
MNXR3441_i: 2-Hydroxybutane-1,2,4-tricarboxylate hydro-lyase | H2O + but-1-ene-1,2,4-tricarboxylate <=> (2R)-homocitrate | intracellular | 4.2.1.114, 4.2.1.36, 4.2.1.79 | VAA_02060 | -